PORPHYRIN METABOLISM in an organism or community that the file does not name
Subsystem of AUG15_reduced_model_CF_ZeLa_P2_Bio146 (LewisLabUCSD/iCHO3K), a genome-scale metabolic model of an organism or community that the file does not name. It holds 13 reactions and 14 genes.

reaction | equation | compartment | EC | gene rule | PMID
5AOPtm: 5-Aminolevulinate mitochondrial transport | 5-amino-4-oxopentanoate [cytosol] ⇌ 5-amino-4-oxopentanoate [mitochondrion] | several | - | Slc25a38 | -
FE3R2e: Fe(III) reduction (ascorbate) | l-ascorbate + 2 iron (fe3+) → 2 H+ + dehydroascorbate + 2 iron (fe2+) | extracellular space | - | LOC100767807 | -
HOXG: Heme oxygenase 1 | 5 H+ + 3 o2 + 3 NADPH + protoheme c34h30fen4o4 → 3 h2o + 3 NADP+ + carbon monoxide + biliverdin cytosol + iron (fe2+) | cytosol | 1.14.99.3 | Hmox1 or Hmox2 | -
BILIRED: Nad(p)h biliverdin reductase | H+ + NADPH + biliverdin cytosol → NADP+ + bilirubin cytosol | cytosol | 1.3.1.24 | Blvrb or Blvra | -
BILIRED2: Nadh biliverdin reductase | H+ + NADH + biliverdin cytosol → NAD+ + bilirubin cytosol | cytosol | 1.3.1.24 | Blvrb or Blvra | -
PPBNGS: porphobilinogen synthase | 2 5-amino-4-oxopentanoate → H+ + 2 h2o + porphobilinogen | cytosol | 4.2.1.24 | Alad | -
HMBS: hydroxymethylbilane synthase | h2o + 4 porphobilinogen → 4 ammonium + hydroxymethylbilane | cytosol | 2.5.1.61, 4.3.1.8 | Hmbs | -
UPP3S: uroporphyrinogen-III synthase | hydroxymethylbilane → h2o + uroporphyrinogen iii | cytosol | 4.2.1.75 | Uros | -
UPPDC1: uroporphyrinogen decarboxylase (uroporphyrinogen III) | 4 H+ + uroporphyrinogen iii → 4 co2 + coproporphyrinogen iii | cytosol | 4.1.1.37 | Urod | -
CPPPGO: coproporphyrinogen oxidase (O2 required) | 2 H+ + o2 + coproporphyrinogen iii → 2 h2o + 2 co2 + protoporphyrinogen ix | cytosol | 1.3.3.3 | Cpox | -
PPPG9tm: protoporphyrinogen IX mitochondrial transport | protoporphyrinogen ix [cytosol] ⇌ protoporphyrinogen ix [mitochondrion] | several | - | Tmem14c | -
PPPGOm: protoporphyrinogen oxidase, mitochondrial | 3 o2 + 2 protoporphyrinogen ix → 6 h2o + 2 protoporphyrin | mitochondrion | 1.3.3.4 | Ppox | -
FCLTm: Ferrochelatase, mitochondrial | iron (fe2+) + protoporphyrin → 2 H+ + protoheme c34h30fen4o4 | mitochondrion | 4.99.1.1 | Fech | -